Microbial metabolism in diverse environments - Rhodocytophaga rosea (part 1 of 2)
KEGG pathway rhoz01120
Organism: Rhodocytophaga rosea (Prokaryotes > Bacteria > Bacteroidota > Rhodocytophaga)
The steps and any description are KEGG's general ones. This genome's genes are matched to them by orthology.
Class: Pathway map

[Pentose phosphate pathway, oxidative phase, glucose-6P => ribulose-5P (module M00006, complete in this genome)]
(1) beta-D-Glucose 6-phosphate <=> D-Glucono-1,5-lactone 6-phosphate. beta-D-Glucose 6-phosphate + NADP+ <=> D-Glucono-1,5-lactone 6-phosphate + NADPH + H+ (R02736, EC 1.1.1.363, 1.1.1.49). Catalysed by glucose-6-phosphate 1-dehydrogenase: zwf (GXP67_15775). Alternatively: beta-D-Glucose 6-phosphate + NAD+ <=> D-Glucono-1,5-lactone 6-phosphate + NADH + H+ (R10907, EC 1.1.1.363). Catalysed by glucose-6-phosphate 1-dehydrogenase: zwf.
(2) D-Glucono-1,5-lactone 6-phosphate <=> 6-Phospho-D-gluconate. D-Glucono-1,5-lactone 6-phosphate + H2O <=> 6-Phospho-D-gluconate (R02035, EC 3.1.1.31). Catalysed by 6-phosphogluconolactonase: pgl (GXP67_09360); 6-phosphogluconolactonase: GXP67_26420.
(3) 6-Phospho-D-gluconate <=> D-Ribulose 5-phosphate. 6-Phospho-D-gluconate + NADP+ <=> D-Ribulose 5-phosphate + CO2 + NADPH + H+ (R01528, EC 1.1.1.44). Catalysed by 6-phosphogluconate dehydrogenase: gndA (GXP67_15780). Alternatively: 6-Phospho-D-gluconate + NAD+ <=> D-Ribulose 5-phosphate + CO2 + NADH + H+ (R10221, EC 1.1.1.343). Catalysed by 6-phosphogluconate dehydrogenase: gndA.

[Assimilatory sulfate reduction, sulfate => H2S (module M00176, complete in this genome)]
(1) Sulfate <=> Adenylyl sulfate. ATP + Sulfate <=> Diphosphate + Adenylyl sulfate (R00529, EC 2.7.7.4). Catalysed by sulfate adenylyltransferase subunit 1: cysN (GXP67_29445); sulfate adenylyltransferase subunit 2: cysD (GXP67_18225).
(2) Adenylyl sulfate <=> 3'-Phosphoadenylyl sulfate. ATP + Adenylyl sulfate <=> ADP + 3'-Phosphoadenylyl sulfate (R00509, EC 2.7.1.25). Catalysed by adenylylsulfate kinase: cysC (GXP67_29010).
(3) 3'-Phosphoadenylyl sulfate <=> Sulfite. Thioredoxin + 3'-Phosphoadenylyl sulfate <=> Thioredoxin disulfide + Sulfite + Adenosine 3',5'-bisphosphate (R02021, EC 1.8.4.8). Catalysed by phosphoadenosine phosphosulfate reductase: GXP67_13405, GXP67_16230.
(4) Sulfite <=> Hydrogen sulfide. Hydrogen sulfide + 3 NADP+ + 3 H2O <=> Sulfite + 3 NADPH + 3 H+ (R00858, EC 1.8.1.2). Catalysed by sulfite reductase (NADPH) flavoprotein alpha-component: GXP67_30255; sulfite reductase (NADPH) hemoprotein beta-component: cysI (GXP67_30260). Alternatively: Hydrogen sulfide + 6 Oxidized ferredoxin + 3 H2O <=> Sulfite + 6 Reduced ferredoxin + 6 H+ (R00859, EC 1.8.7.1). Catalysed by sulfite reductase (ferredoxin): GXP67_16240.

[Galacturonate degradation, bacteria, galacturonate => pyruvate + glyceraldehyde-3P (module M00631, complete in this genome)]
(1) D-Galacturonate <=> D-Tagaturonate (R01983, EC 5.3.1.12). Catalysed by glucuronate isomerase: uxaC (GXP67_01865), uxaC (GXP67_27605).
(2) D-Tagaturonate <=> D-Altronate. D-Altronate + NAD+ <=> D-Tagaturonate + NADH + H+ (R02555, EC 1.1.1.58). Catalysed by tagaturonate reductase: GXP67_01870, GXP67_27615.
(3) D-Altronate <=> 2-Dehydro-3-deoxy-D-gluconate. D-Altronate <=> 2-Dehydro-3-deoxy-D-gluconate + H2O (R01540, EC 4.2.1.7). Catalysed by altronate hydrolase: GXP67_27905.
(4) 2-Dehydro-3-deoxy-D-gluconate <=> 2-Dehydro-3-deoxy-6-phospho-D-gluconate. ATP + 2-Dehydro-3-deoxy-D-gluconate <=> ADP + 2-Dehydro-3-deoxy-6-phospho-D-gluconate (R01541, EC 2.7.1.45). Catalysed by 2-dehydro-3-deoxygluconokinase: GXP67_27595.
(5) 2-Dehydro-3-deoxy-6-phospho-D-gluconate <=> Pyruvate + D-Glyceraldehyde 3-phosphate. 2-Dehydro-3-deoxy-6-phospho-D-gluconate <=> D-Glyceraldehyde 3-phosphate + Pyruvate (R05605, EC 4.1.2.14). Catalysed by 2-dehydro-3-deoxyphosphogluconate aldolase / (4S)-4-hydroxy-2-oxoglutarate aldolase: GXP67_23180, GXP67_27585.

[Phosphate acetyltransferase-acetate kinase pathway, acetyl-CoA => acetate (module M00579, complete in this genome)]
(1) Acetyl-CoA <=> Acetyl phosphate. Acetyl-CoA + Orthophosphate <=> CoA + Acetyl phosphate (R00230, EC 2.3.1.8). Catalysed by phosphate acetyltransferase: pta (GXP67_27105).
(2) Acetyl phosphate <=> Acetate. ATP + Acetate <=> ADP + Acetyl phosphate (R00315, EC 2.7.2.1). Catalysed by acetate kinase: GXP67_27100.

[CAM (Crassulacean acid metabolism), dark (module M00168, complete in this genome)]
(1) Phosphoenolpyruvate + CO2 <=> Oxaloacetate. Orthophosphate + Oxaloacetate <=> H2O + Phosphoenolpyruvate + CO2 (R00345, EC 4.1.1.31). Catalysed by phosphoenolpyruvate carboxylase: GXP67_36460.
(2) Oxaloacetate <=> (S)-Malate. (S)-Malate + NAD+ <=> Oxaloacetate + NADH + H+ (R00342, EC 1.1.1.37). Catalysed by malate dehydrogenase: mdh (GXP67_10330).

[Pentose phosphate pathway (Pentose phosphate cycle) (module M00004, partly present)]
(1) beta-D-Glucose 6-phosphate <=> D-Glucono-1,5-lactone 6-phosphate. Reaction R02736 (zwf), as in step 1 of module M00006. Alternatively: Reaction R10907 (zwf), as in step 1 of module M00006.
(2) D-Glucono-1,5-lactone 6-phosphate <=> 6-Phospho-D-gluconate. Reaction R02035 (pgl, GXP67_26420), as in step 2 of module M00006.
(3) 6-Phospho-D-gluconate <=> D-Ribulose 5-phosphate. Reaction R01528 (gndA), as in step 3 of module M00006. Alternatively: Reaction R10221 (gndA), as in step 3 of module M00006.
(4) D-Ribulose 5-phosphate <=> D-Xylulose 5-phosphate (R01529, EC 5.1.3.1). Catalysed by ribulose-phosphate 3-epimerase: GXP67_32100.
(5) From the product of step 3: D-Ribulose 5-phosphate <=> D-Ribose 5-phosphate. D-Ribose 5-phosphate <=> D-Ribulose 5-phosphate (R01056, EC 5.3.1.6). Catalysed by ribose 5-phosphate isomerase A: rpiA (GXP67_00990).
(6) D-Ribose 5-phosphate + D-Xylulose 5-phosphate <=> Sedoheptulose 7-phosphate + D-Glyceraldehyde 3-phosphate. Sedoheptulose 7-phosphate + D-Glyceraldehyde 3-phosphate <=> D-Ribose 5-phosphate + D-Xylulose 5-phosphate (R01641, EC 2.2.1.1). Catalysed by transketolase: GXP67_27645, GXP67_30400, GXP67_30405.
(7) Sedoheptulose 7-phosphate + D-Glyceraldehyde 3-phosphate <=> D-Erythrose 4-phosphate + D-Fructose 6-phosphate. Reaction R08575. No gene is listed for this step.
(8) D-Erythrose 4-phosphate + D-Xylulose 5-phosphate <=> D-Fructose 6-phosphate + D-Glyceraldehyde 3-phosphate. D-Fructose 6-phosphate + D-Glyceraldehyde 3-phosphate <=> D-Erythrose 4-phosphate + D-Xylulose 5-phosphate (R01067, EC 2.2.1.1). Catalysed by transketolase: GXP67_27645, GXP67_30400, GXP67_30405.
(9) D-Fructose 6-phosphate <=> alpha-D-Glucose 6-phosphate. alpha-D-Glucose 6-phosphate <=> D-Fructose 6-phosphate (R13199, EC 5.3.1.9). Catalysed by glucose-6-phosphate isomerase: pgi (GXP67_33530).
(10) alpha-D-Glucose 6-phosphate <=> beta-D-Glucose 6-phosphate (R02739, EC 5.3.1.9). Catalysed by glucose-6-phosphate isomerase: pgi.

[Reductive citrate cycle (Arnon-Buchanan cycle) (module M00173, partly present)]
(1) Acetyl-CoA <=> Pyruvate. 2 Reduced ferredoxin + Acetyl-CoA + CO2 + 2 H+ <=> 2 Oxidized ferredoxin + Pyruvate + CoA (R01196, EC 1.2.7.11). Catalysed by 2-oxoglutarate/2-oxoacid ferredoxin oxidoreductase subunit alpha: GXP67_32995; 2-oxoglutarate/2-oxoacid ferredoxin oxidoreductase subunit beta: GXP67_32990.
(2) Pyruvate <=> Phosphoenolpyruvate. ATP + Pyruvate + H2O <=> AMP + Phosphoenolpyruvate + Orthophosphate (R00199, EC 2.7.9.2). Catalysed by pyruvate, water dikinase: ppsA (GXP67_33935).
(3) Phosphoenolpyruvate <=> Oxaloacetate. Reaction R00345 (GXP67_36460), as in step 1 of module M00168.
(4) Oxaloacetate <=> (S)-Malate. Reaction R00342 (mdh), as in step 2 of module M00168.
(5) (S)-Malate <=> Fumarate. (S)-Malate <=> Fumarate + H2O (R01082, EC 4.2.1.2). Catalysed by fumarate hydratase, class II: fumC (GXP67_22775).
(6) Fumarate <=> Succinate. Quinone + Succinate <=> Hydroquinone + Fumarate (R02164, EC 1.3.5.1). Catalysed by succinate dehydrogenase flavoprotein subunit: GXP67_07545; succinate dehydrogenase iron-sulfur subunit: GXP67_07550; succinate dehydrogenase cytochrome b subunit: GXP67_07540.
(7) Succinate <=> Succinyl-CoA. ATP + Succinate + CoA <=> ADP + Orthophosphate + Succinyl-CoA (R00405, EC 6.2.1.5). Catalysed by succinyl-CoA synthetase alpha subunit: sucD (GXP67_08125); succinyl-CoA synthetase beta subunit: sucC (GXP67_35190).
(8) Succinyl-CoA <=> 2-Oxoglutarate. 2 Reduced ferredoxin + Succinyl-CoA + CO2 + 2 H+ <=> 2 Oxidized ferredoxin + 2-Oxoglutarate + CoA (R01197, EC 1.2.7.11, 1.2.7.3). Catalysed by 2-oxoglutarate/2-oxoacid ferredoxin oxidoreductase subunit alpha: GXP67_32995; 2-oxoglutarate/2-oxoacid ferredoxin oxidoreductase subunit beta: GXP67_32990; 2-oxoglutarate ferredoxin oxidoreductase subunit gamma: GXP67_36430.
(9) 2-Oxoglutarate <=> Isocitrate. Isocitrate + NADP+ <=> 2-Oxoglutarate + CO2 + NADPH + H+ (R00267, EC 1.1.1.42). Catalysed by isocitrate dehydrogenase: GXP67_12150, GXP67_31205, GXP67_34240.
(10) Isocitrate <=> cis-Aconitate. Isocitrate <=> cis-Aconitate + H2O (R01900, EC 4.2.1.3). Catalysed by aconitate hydratase: GXP67_13795.
(11) cis-Aconitate <=> Citrate. Citrate <=> cis-Aconitate + H2O (R01325, EC 4.2.1.3). Catalysed by aconitate hydratase: GXP67_13795.
(12) Citrate <=> (3S)-Citryl-CoA. Reaction R01322. No gene is listed for this step.
(13) (3S)-Citryl-CoA <=> Oxaloacetate + Acetyl-CoA. Reaction R00354. No gene is listed for this step.

[Reductive pentose phosphate cycle (Calvin cycle) (module M00165, partly present)]
(1) CO2 + D-Ribulose 1,5-bisphosphate <=> 3-Phospho-D-glycerate. Reaction R00024. No gene is listed for this step.
(2) 3-Phospho-D-glycerate <=> 3-Phospho-D-glyceroyl phosphate. ATP + 3-Phospho-D-glycerate <=> ADP + 3-Phospho-D-glyceroyl phosphate (R01512, EC 2.7.2.3). Catalysed by phosphoglycerate kinase: GXP67_25075.
(3) 3-Phospho-D-glyceroyl phosphate <=> D-Glyceraldehyde 3-phosphate. D-Glyceraldehyde 3-phosphate + Orthophosphate + NAD+ <=> 3-Phospho-D-glyceroyl phosphate + NADH + H+ (R01061, EC 1.2.1.12). Catalysed by glyceraldehyde 3-phosphate dehydrogenase (phosphorylating): gap (GXP67_35460).
(4) D-Glyceraldehyde 3-phosphate <=> Glycerone phosphate (R01015, EC 5.3.1.1). Catalysed by triosephosphate isomerase (TIM): GXP67_29390.
(5) D-Glyceraldehyde 3-phosphate + Glycerone phosphate <=> D-Fructose 1,6-bisphosphate. D-Fructose 1,6-bisphosphate <=> Glycerone phosphate + D-Glyceraldehyde 3-phosphate (R01068, EC 4.1.2.13). Catalysed by fructose-bisphosphate aldolase, class II: fbaA (GXP67_04420).
(6) D-Fructose 1,6-bisphosphate <=> D-Fructose 6-phosphate. D-Fructose 1,6-bisphosphate + H2O <=> D-Fructose 6-phosphate + Orthophosphate (R00762, EC 3.1.3.11). Catalysed by fructose-1,6-bisphosphatase I: fbp (GXP67_01525).
(7) D-Fructose 6-phosphate + D-Glyceraldehyde 3-phosphate <=> D-Erythrose 4-phosphate + D-Xylulose 5-phosphate. Reaction R01067 (GXP67_27645, GXP67_30400, GXP67_30405), as in step 8 of module M00004.
(8) D-Erythrose 4-phosphate + Glycerone phosphate <=> Sedoheptulose 1,7-bisphosphate. Sedoheptulose 1,7-bisphosphate <=> Glycerone phosphate + D-Erythrose 4-phosphate (R01829, EC 4.1.2.13). Catalysed by fructose-bisphosphate aldolase, class II: fbaA.
(9) From the product of step 7: D-Erythrose 4-phosphate + D-Fructose 6-phosphate <=> Sedoheptulose 7-phosphate + D-Glyceraldehyde 3-phosphate. Reaction R08575. No gene is listed for this step.
(10) From the product of step 8: Sedoheptulose 1,7-bisphosphate <=> Sedoheptulose 7-phosphate. Reaction R01845. No gene is listed for this step.
(11) Sedoheptulose 7-phosphate + D-Glyceraldehyde 3-phosphate <=> D-Ribose 5-phosphate + D-Xylulose 5-phosphate. Reaction R01641 (GXP67_27645, GXP67_30400, GXP67_30405), as in step 6 of module M00004.
(12) D-Ribose 5-phosphate <=> D-Ribulose 5-phosphate. Reaction R01056 (rpiA), as in step 5 of module M00004.
(13) From the product of step 11: D-Xylulose 5-phosphate <=> D-Ribulose 5-phosphate. Reaction R01529 (GXP67_32100), as in step 4 of module M00004.
(14) D-Ribulose 5-phosphate <=> D-Ribulose 1,5-bisphosphate. Reaction R01523. No gene is listed for this step.

[Formaldehyde assimilation, serine pathway (module M00346, partly present)]
(1) Glycine <=> L-Serine. 5,10-Methylenetetrahydrofolate + Glycine + H2O <=> Tetrahydrofolate + L-Serine (R00945, EC 2.1.2.1). Catalysed by glycine hydroxymethyltransferase: GXP67_17150.
(2) L-Serine <=> Hydroxypyruvate. Reaction R00588. No gene is listed for this step.
(3) Hydroxypyruvate <=> D-Glycerate. Reaction R01388. No gene is listed for this step.
(4) D-Glycerate <=> 2-Phospho-D-glycerate. D-Glycerate + ATP <=> 2-Phospho-D-glycerate + ADP (R08572, EC 2.7.1.165). Catalysed by glycerate 2-kinase: GXP67_17505.
(5) 2-Phospho-D-glycerate <=> Phosphoenolpyruvate. 2-Phospho-D-glycerate <=> Phosphoenolpyruvate + H2O (R00658, EC 4.2.1.11). Catalysed by enolase 1/2/3: eno (GXP67_21880).
(6) Phosphoenolpyruvate <=> Oxaloacetate. Reaction R00345 (GXP67_36460), as in step 1 of module M00168.
(7) Oxaloacetate <=> (S)-Malate. Reaction R00342 (mdh), as in step 2 of module M00168.
(8) (S)-Malate <=> L-Malyl-CoA. Reaction R01256. No gene is listed for this step.
(9) L-Malyl-CoA <=> Glyoxylate. Reaction R00473. No gene is listed for this step.
(10) Glyoxylate <=> Glycine. Reaction R00588. No gene is listed for this step.

[Coenzyme M biosynthesis (module M00358, partly present)]
(1) Phosphoenolpyruvate <=> (2R)-O-Phospho-3-sulfolactate. (2R)-O-Phospho-3-sulfolactate <=> Sulfite + Phosphoenolpyruvate (R07476, EC 4.4.1.19). Catalysed by phosphosulfolactate synthase: GXP67_16360.
(2) (2R)-O-Phospho-3-sulfolactate <=> (2R)-3-Sulfolactate. (2R)-O-Phospho-3-sulfolactate + H2O <=> (2R)-3-Sulfolactate + Orthophosphate (R05789, EC 3.1.3.71). Catalysed by 2-phosphosulfolactate phosphatase: GXP67_33450.
(3) (2R)-3-Sulfolactate <=> 3-Sulfopyruvate. (2R)-3-Sulfolactate + NAD+ <=> 3-Sulfopyruvate + NADH + H+ (R07136, EC 1.1.1.37). Catalysed by malate dehydrogenase: mdh.
(4) 3-Sulfopyruvate <=> Sulfoacetaldehyde. Reaction R05774. No gene is listed for this step.
(5) Sulfoacetaldehyde <=> Coenzyme M. Reaction R09153. No gene is listed for this step.

[Formaldehyde assimilation, ribulose monophosphate pathway (module M00345, partly present)]
(1) D-Ribulose 5-phosphate + Formaldehyde <=> D-arabino-Hex-3-ulose 6-phosphate (R05338, EC 4.1.2.43). Catalysed by 3-hexulose-6-phosphate synthase: GXP67_03990.
(2) D-arabino-Hex-3-ulose 6-phosphate <=> D-Fructose 6-phosphate. Reaction R05339. No gene is listed for this step.
(3) D-Fructose 6-phosphate <=> D-Fructose 1,6-bisphosphate. ATP + D-Fructose 6-phosphate <=> ADP + D-Fructose 1,6-bisphosphate (R00756, EC 2.7.1.11). Catalysed by 6-phosphofructokinase 1: pfkA (GXP67_28310); 6-phosphofructokinase 2: GXP67_23750.
(4) D-Fructose 1,6-bisphosphate <=> D-Glyceraldehyde 3-phosphate. Reaction R01068 (fbaA), as in step 5 of module M00165.

[Assimilatory nitrate reduction, nitrate => ammonia (module M00531, partly present)]
(1) Nitrate <=> Nitrite. Nitrite + H2O + 2 Oxidized ferredoxin <=> Nitrate + 2 Reduced ferredoxin (R00791, EC 1.7.7.2). Catalysed by ferredoxin-nitrate reductase: GXP67_09865.
(2) Nitrite <=> Ammonia. Ammonia + 3 NAD+ + 2 H2O <=> Nitrite + 3 NADH + 3 H+ (R00787, EC 1.7.1.15). Catalysed by nitrite reductase (NADH) large subunit: nirB (GXP67_13060); nitrite reductase (NADH) small subunit: nirD (GXP67_13065).

[Further reactions]
* Acetyl-CoA <=> Malonyl-CoA. ATP + Acetyl-CoA + HCO3- <=> ADP + Orthophosphate + Malonyl-CoA (R00742, EC 6.4.1.2). Catalysed by acetyl-CoA carboxylase, biotin carboxylase subunit: accC (GXP67_14040); acetyl-CoA carboxylase carboxyl transferase subunit alpha: GXP67_10740; acetyl-CoA carboxylase carboxyl transferase subunit beta: GXP67_34640; acetyl-CoA carboxylase biotin carboxyl carrier protein: accB (GXP67_14035).
* Propanoyl-CoA <=> (S)-Methylmalonyl-CoA. ATP + Propanoyl-CoA + HCO3- <=> ADP + Orthophosphate + (S)-Methylmalonyl-CoA (R01859, EC 6.4.1.3). Catalysed by propionyl-CoA carboxylase beta subunit: GXP67_15180.
* (S)-Methylmalonyl-CoA <=> (R)-Methylmalonyl-CoA. (R)-Methylmalonyl-CoA <=> (S)-Methylmalonyl-CoA (R02765, EC 5.1.99.1). Catalysed by methylmalonyl-CoA/ethylmalonyl-CoA epimerase: mce (GXP67_04110).
* (R)-Methylmalonyl-CoA <=> Succinyl-CoA (R00833, EC 5.4.99.2). Catalysed by methylmalonyl-CoA mutase: scpA (GXP67_24450), GXP67_24455.
* (S)-3-Hydroxybutanoyl-CoA <=> Acetoacetyl-CoA. (S)-3-Hydroxybutanoyl-CoA + NAD+ <=> Acetoacetyl-CoA + NADH + H+ (R01975, EC 1.1.1.35). Catalysed by 3-hydroxyacyl-CoA dehydrogenase: GXP67_15080.
* Acetoacetyl-CoA <=> Acetyl-CoA. 2 Acetyl-CoA <=> CoA + Acetoacetyl-CoA (R00238, EC 2.3.1.16, 2.3.1.9). Catalysed by acetyl-CoA C-acetyltransferase: GXP67_25510; acetyl-CoA acyltransferase: GXP67_15085.
* Catechol <=> 2-Hydroxymuconate semialdehyde. Catechol + Oxygen <=> 2-Hydroxymuconate semialdehyde (R00816, EC 1.13.11.2). Catalysed by catechol 2,3-dioxygenase: GXP67_29295, GXP67_36135.
* 2-Hydroxymuconate <=> gamma-Oxalocrotonate (R03966, EC 5.3.2.6). Catalysed by 4-oxalocrotonate tautomerase: GXP67_00215.
* 4-Methylcatechol <=> 2-Hydroxy-5-methyl-cis,cis-muconic semialdehyde. 4-Methylcatechol + Oxygen <=> 2-Hydroxy-5-methyl-cis,cis-muconic semialdehyde (R05295, EC 1.13.11.2). Catalysed by catechol 2,3-dioxygenase: GXP67_29295, GXP67_36135.
* 2-Hydroxy-5-methyl-cis,cis-muconate <=> 2-Oxo-5-methyl-cis-muconate (R05389, EC 5.3.2.6). Catalysed by 4-oxalocrotonate tautomerase: GXP67_00215.
* (2S)-Ethylmalonyl-CoA <=> (2R)-Ethylmalonyl-CoA (R09979, EC 5.1.99.1). Catalysed by methylmalonyl-CoA/ethylmalonyl-CoA epimerase: mce.
* Oxaloacetate + Acetyl-CoA <=> Citrate. Citrate + CoA <=> Acetyl-CoA + H2O + Oxaloacetate (R00351, EC 2.3.3.1). Catalysed by citrate synthase: GXP67_33200.
* Isocitrate <=> Oxalosuccinate. Isocitrate + NADP+ <=> Oxalosuccinate + NADPH + H+ (R01899, EC 1.1.1.42). Catalysed by isocitrate dehydrogenase: GXP67_12150, GXP67_31205, GXP67_34240.
* Oxalosuccinate <=> 2-Oxoglutarate. Oxalosuccinate <=> 2-Oxoglutarate + CO2 (R00268, EC 1.1.1.42). Catalysed by isocitrate dehydrogenase: GXP67_12150, GXP67_31205, GXP67_34240.
* 2-Oxoglutarate <=> L-Glutamate. L-Glutamate + NADP+ + H2O <=> 2-Oxoglutarate + Ammonia + NADPH + H+ (R00248, EC 1.4.1.13, 1.4.1.4). Catalysed by glutamate dehydrogenase (NADP+): gdhA (GXP67_34995); glutamate synthase (NADPH) large chain: gltB (GXP67_15315); glutamate synthase (NADPH) small chain: GXP67_15310.
* 5-Oxopentanoate <=> Glutarate. 5-Oxopentanoate + NAD+ + H2O <=> Glutarate + NADH + H+ (R02401, EC 1.2.1.20). Catalysed by succinate-semialdehyde dehydrogenase / glutarate-semialdehyde dehydrogenase: GXP67_02915, GXP67_07455.
* (S)-2-Hydroxyglutarate <=> 2-Oxoglutarate. (S)-2-Hydroxyglutarate + Quinone <=> 2-Oxoglutarate + Hydroquinone (R12217, EC 1.1.5.13). Catalysed by (S)-2-hydroxyglutarate dehydrogenase: lhgO (GXP67_01390).
* Glutaryl-CoA <=> Crotonoyl-CoA. Glutaryl-CoA + Electron-transferring flavoprotein <=> Crotonoyl-CoA + Reduced electron-transferring flavoprotein + CO2 (R02488, EC 1.3.8.6). Catalysed by glutaryl-CoA dehydrogenase: GXP67_11450.
* L-2-Aminoadipate 6-semialdehyde <=> L-2-Aminoadipate (R13037). Catalysed by L-aminoadipate-semialdehyde dehydrogenase: GXP67_15220.
* Phenylacetyl-CoA <=> 2-(1,2-Epoxy-1,2-dihydrophenyl)acetyl-CoA. Phenylacetyl-CoA + Oxygen + NADPH + H+ <=> 2-(1,2-Epoxy-1,2-dihydrophenyl)acetyl-CoA + H2O + NADP+ (R09838, EC 1.14.13.149). Catalysed by ring-1,2-phenylacetyl-CoA epoxidase subunit PaaE: GXP67_11445, GXP67_33585.
* 2-(1,2-Epoxy-1,2-dihydrophenyl)acetyl-CoA <=> 2-Oxepin-2(3H)-ylideneacetyl-CoA (R09837, EC 5.3.3.18). Catalysed by 2-(1,2-epoxy-1,2-dihydrophenyl)acetyl-CoA isomerase: GXP67_05115, GXP67_32530.
* 3-Oxo-5,6-dehydrosuberyl-CoA <=> 5-Carboxy-2-pentenoyl-CoA. 3-Oxo-5,6-dehydrosuberyl-CoA + CoA <=> 5-Carboxy-2-pentenoyl-CoA + Acetyl-CoA (R09839, EC 2.3.1.223). Catalysed by 2-(1,2-epoxy-1,2-dihydrophenyl)acetyl-CoA isomerase: GXP67_05115, GXP67_32530.
* (3S)-3-Hydroxyadipyl-CoA <=> 3-Oxoadipyl-CoA. (3S)-3-Hydroxyadipyl-CoA + NAD+ <=> 3-Oxoadipyl-CoA + NADH + H+ (R06941, EC 1.1.1.157). Catalysed by 3-hydroxybutyryl-CoA dehydrogenase: GXP67_33365.
* 3-Oxoadipyl-CoA <=> Succinyl-CoA. Succinyl-CoA + Acetyl-CoA <=> CoA + 3-Oxoadipyl-CoA (R00829, EC 2.3.1.16, 2.3.1.174). Catalysed by acetyl-CoA acyltransferase: GXP67_15085; 3-oxoadipyl-CoA thiolase: pcaF (GXP67_01795).
* Coenzyme M 7-mercaptoheptanoylthreonine-phosphate heterodisulfide <=> Coenzyme B + Coenzyme M. Coenzyme M 7-mercaptoheptanoylthreonine-phosphate heterodisulfide + Dihydromethanophenazine <=> Coenzyme B + Coenzyme M + Methanophenazine (R04540, EC 1.8.98.1). Catalysed by heterodisulfide reductase subunit D: GXP67_16275.
* Acetate <=> Acetyl-CoA. ATP + Acetate + CoA <=> AMP + Diphosphate + Acetyl-CoA (R00235, EC 6.2.1.1). Catalysed by acetyl-CoA synthetase: acs (GXP67_26930).
* 10-Formyltetrahydrofolate <=> 5,10-Methenyltetrahydrofolate. 5,10-Methenyltetrahydrofolate + H2O <=> 10-Formyltetrahydrofolate + H+ (R01655, EC 3.5.4.9). Catalysed by methylenetetrahydrofolate dehydrogenase (NADP+) / methenyltetrahydrofolate cyclohydrolase: GXP67_20795.
* 5,10-Methenyltetrahydrofolate <=> 5,10-Methylenetetrahydrofolate. 5,10-Methylenetetrahydrofolate + NADP+ <=> 5,10-Methenyltetrahydrofolate + NADPH (R01220, EC 1.5.1.5). Catalysed by methylenetetrahydrofolate dehydrogenase (NADP+) / methenyltetrahydrofolate cyclohydrolase: GXP67_20795.
* 5,10-Methylenetetrahydrofolate <=> 5-Methyltetrahydrofolate. 5-Methyltetrahydrofolate + NAD+ <=> 5,10-Methylenetetrahydrofolate + NADH + H+ (R07168, EC 1.5.1.54). Catalysed by methylenetetrahydrofolate reductase (NADH): metF (GXP67_25820).
* Nicotinate <=> 6-Hydroxynicotinate. Nicotinate + H2O + 2 Ferricytochrome <=> 6-Hydroxynicotinate + 2 Ferrocytochrome + 2 H+ (R09473, EC 1.17.2.1). Catalysed by nicotinate dehydrogenase subunit A: GXP67_30565; nicotinate dehydrogenase subunit B: GXP67_30570.
* D-Galactonate <=> 2-Dehydro-3-deoxy-D-galactonate. D-Galactonate <=> 2-Dehydro-3-deoxy-D-galactonate + H2O (R03033, EC 4.2.1.6). Catalysed by galactonate dehydratase: GXP67_15740, GXP67_22220, dgoD (GXP67_36090).
* L-Aspartate <=> 4-Phospho-L-aspartate. ATP + L-Aspartate <=> ADP + 4-Phospho-L-aspartate (R00480, EC 2.7.2.4). Catalysed by aspartate kinase: GXP67_05010, GXP67_21905; bifunctional aspartokinase / homoserine dehydrogenase 1: thrA (GXP67_32330).
* 4-Phospho-L-aspartate <=> L-Aspartate 4-semialdehyde. L-Aspartate 4-semialdehyde + Orthophosphate + NADP+ <=> 4-Phospho-L-aspartate + NADPH + H+ (R02291, EC 1.2.1.11). Catalysed by aspartate-semialdehyde dehydrogenase: GXP67_09565.
* L-Xylulose 5-phosphate <=> L-Ribulose 5-phosphate. L-Ribulose 5-phosphate <=> L-Xylulose 5-phosphate (R03244, EC 5.1.3.22). Catalysed by L-ribulose-5-phosphate 3-epimerase: GXP67_04630.
* L-Ribulose 5-phosphate <=> D-Xylulose 5-phosphate (R05850, EC 5.1.3.4). Catalysed by L-ribulose-5-phosphate 4-epimerase: GXP67_22920.
* (S)-Malate <=> Pyruvate + CO2. (S)-Malate + NADP+ <=> Pyruvate + CO2 + NADPH + H+ (R00216, EC 1.1.1.40). Catalysed by malate dehydrogenase (oxaloacetate-decarboxylating)(NADP+): GXP67_06395.
* 2-Oxo-2,3-dihydrofuran-5-acetate <=> 3-Oxoadipate. 2-Oxo-2,3-dihydrofuran-5-acetate + H2O <=> 3-Oxoadipate (R02991, EC 3.1.1.24). Catalysed by 3-oxoadipate enol-lactonase: pcaD (GXP67_01770).
* 3-(Methylthio)acryloyl-CoA <=> Methanethiol + Acetaldehyde. 3-(Methylthio)acryloyl-CoA + 2 H2O <=> Acetaldehyde + Methanethiol + CoA + CO2 (R10936, EC 4.2.1.155). Catalysed by (methylthio)acryloyl-CoA hydratase: GXP67_01720.
* Nitric oxide <=> Nitrous oxide. 2 Nitric oxide + 2 Ferrocytochrome c + 2 H+ <=> Nitrous oxide + 2 Ferricytochrome c + H2O (R00294, EC 1.7.2.5). Catalysed by nitric oxide reductase subunit B: GXP67_17675.
* Nitrous oxide <=> Nitrogen. Nitrogen + 2 Ferricytochrome c + H2O <=> Nitrous oxide + 2 Ferrocytochrome c + 2 H+ (R02804, EC 1.7.2.4). Catalysed by nitrous-oxide reductase: nosZ (GXP67_17625).
* Fumarate + Acetoacetate <=> 4-Fumarylacetoacetate. Acetoacetate + Fumarate <=> 4-Fumarylacetoacetate + H2O (R01364, EC 3.7.1.2). Catalysed by fumarylacetoacetase: fahA (GXP67_10950).
* (S)-Malate <=> Glyoxylate. (S)-Malate + CoA <=> Acetyl-CoA + H2O + Glyoxylate (R00472, EC 2.3.3.9). Catalysed by malate synthase: GXP67_02985.
* Pyruvate <=> Phosphoenolpyruvate. ATP + Pyruvate <=> ADP + Phosphoenolpyruvate (R00200, EC 2.7.1.40). Catalysed by pyruvate kinase: pyk (GXP67_03155).
